Glycolysis / Gluconeogenesis in Sutterella parvirubra YIT 11816
Subsystem of EMBL GEMs Sutterella parvirubra YIT 11816, a genome-scale metabolic model of Sutterella parvirubra YIT 11816. It holds 14 reactions and 11 genes.
The model file names no subsystems; reactions are grouped by the subsystem or pathway that their identifiers have in BiGG, VMH, KEGG or MetaCyc, so a group may be only a fragment of its pathway.

- D-Glycerate 2-phosphate <-> H2O + Phosphoenolpyruvate in the cytosol. Enolase (EC 4.2.1.11), encoded by WP_040763880.1.
- ADP + H+ + Phosphoenolpyruvate -> ATP + Pyruvate in the cytosol. Pyruvate kinase (EC 2.7.1.40), encoded by WP_008543939.1.
- Coenzyme A + Pyruvate + 2 Oxidized ferredoxin -> Acetyl-CoA + CO2 + H+ + 2 Reduced ferredoxin in the cytosol. Pyruvate-ferredoxin oxidoreductase (EC 1.2.7.1, 1.2.7.11), no gene assigned.
- D-Glucose 6-phosphate <-> D-Fructose 6-phosphate in the cytosol. Glucose-6-phosphate isomerase (EC 5.3.1.9), encoded by WP_008543187.1.
- D-Fructose 6-phosphate + Diphosphate -> D-Fructose 1,6-bisphosphate + H+ + Phosphate in the cytosol. Phosphofructokinase (ppi-dependent (EC 2.7.1.90), no gene assigned.
- D-Fructose 1,6-bisphosphate <-> Dihydroxyacetone phosphate + Glyceraldehyde 3-phosphate in the cytosol. Fructose-bisphosphate aldolase (EC 4.1.2.13), encoded by WP_008540848.1.
- Dihydroxyacetone phosphate <-> Glyceraldehyde 3-phosphate in the cytosol. Triose-phosphate isomerase (EC 5.3.1.1), encoded by WP_040764253.1.
- Glyceraldehyde 3-phosphate + Nicotinamide adenine dinucleotide + Phosphate <-> 3-Phospho-D-glyceroyl phosphate + H+ + Nicotinamide adenine dinucleotide - reduced in the cytosol. Glyceraldehyde-3-phosphate dehydrogenase (EC 1.2.1.59), encoded by WP_008541103.1.
- 3-Phospho-D-glycerate + ATP <-> 3-Phospho-D-glyceroyl phosphate + ADP in the cytosol. Phosphoglycerate kinase (EC 2.7.2.3), encoded by WP_008541099.1.
- D-Fructose 1,6-bisphosphate + H2O -> D-Fructose 6-phosphate + Phosphate in the cytosol. Fructose-bisphosphatase (EC 3.1.3.11), encoded by WP_008541435.1.
- D-Glycerate 2-phosphate <-> 3-Phospho-D-glycerate in the cytosol. Phosphoglycerate mutase (EC 5.4.2.12), encoded by WP_008542229.1 or WP_008542273.1.
- Glycogen + Phosphate -> D-Glucose 1-phosphate in the cytosol. Glycogen phosphorylase, no gene assigned.
- ATP + D-Glucose 1-phosphate + H+ -> ADPglucose + Diphosphate in the cytosol. Glucose-1-phosphate adenylyltransferase (EC 2.7.7.27), encoded by WP_008543198.1.
- ADPglucose -> ADP + Glycogen + H+ in the cytosol. Glycogen synthase (ADPGlc) (EC 2.4.1.21), no gene assigned.